Drug metabolism - other enzymes in Haemophilus influenzae R2846
Subsystem of 262727.7 (emmamglass/PATHGENN), a genome-scale metabolic model of Haemophilus influenzae R2846. It holds 9 reactions and 10 genes.
The model file names no subsystems; reactions are grouped by the subsystem or pathway that their identifiers have in BiGG, VMH, KEGG or MetaCyc, so a group may be only a fragment of its pathway.
The model names genes by KEGG entries, such as hit:NTHI1816. These are probably homologs, not this organism's own genes.

1. 5'-deoxy-5-fluorocytidine aminohydrolase (rxn11749_c), EC 3.5.4.5
   5'-Deoxy-5-fluorocytidine + H2O + H+ ⇌ Doxifluridine + NH3  (cytosol)
   Genes: hit:NTHI1816 or dau:Daud_2046

2. 5-fluorouridine:phosphate alpha-D-ribosyltransferase (rxn11757_c), EC 2.4.2.3
   5-FU + Ribose 1-phosphate → 5-Fluorouridine + Phosphate  (cytosol)
   Genes: hie:R2846_0300

3. ATP:5-fluorouridine 5'-phosphotransferase (rxn11760_c), EC 2.7.1.48
   5-Fluorouridine + ATP ⇌ 5-Fluorouridine monophosphate + ADP + H+  (cytosol)
   Genes: hin:HI0132 or abat:CFX1CAM_0174

4. ATP:5-fluorodeoxyuridine 5'-phosphotransferase (rxn11761_c), EC 2.7.1.21
   Floxuridine + ATP ⇌ 5-Fluorodeoxyuridine monophosphate + ADP + H+  (cytosol)
   Genes: hip:CGSHiEE_00345

5. 6-Methylthiopurine 5'-Monophosphate Ribonucleotide:Diphosphate Phospho-D-Ribosyltransferase (rxn11766_c), EC 2.4.2.8
   6-Methylmercaptopurine + PRPP ⇌ 6-Methylthioinosine-5'-monophosphate + PPi + H+  (cytosol)
   Genes: hie:R2846_1189

6. 6-Thioinosine 5'-Monophosphate:Diphosphate Phospho-D-Ribosyltransferase (rxn11765_c), EC 2.4.2.8
   Mercaptopurine + PRPP ⇌ 6-Thioinosine 5'-monophosphate + PPi + H+  (cytosol)
   Genes: hie:R2846_1189

7. 6-thioinosine 5'-monophosphate:NAD+ oxidoreductase (rxn11768_c), EC 1.1.1.205
   6-Thioinosine 5'-monophosphate + H2O + NAD ⇌ 6-Thioxanthine 5'-monophosphate + NADH + H+  (cytosol)
   Genes: hip:CGSHiEE_01970 or cbla:CBLAS_0458

8. 6-Thioxanthine 5'-Monophosphate:L-Glutamine Amido-Ligase (Amp-Forming) (rxn11772_c), EC 6.3.5.2
   6-Thioxanthine 5'-monophosphate + H2O + ATP + L-Glutamine ⇌ 6-Thioguanosine monophosphate + PPi + AMP + L-Glutamate + 3 H+  (cytosol)
   Genes: hie:R2846_0378

9. 6-Thioguanosine Monophosphate:Diphosphate Phospho-D-Ribosyltransferase (rxn11773_c), EC 2.4.2.8
   Thioguanine + PRPP ⇌ PPi + H+ + 6-Thioguanosine monophosphate  (cytosol)
   Genes: hie:R2846_1189

Genes: hit:NTHI1816, dau:Daud_2046, hin:HI0132, abat:CFX1CAM_0174, hie:R2846_0378, hie:R2846_0300, hip:CGSHiEE_00345, hip:CGSHiEE_01970, cbla:CBLAS_0458, hie:R2846_1189